Cardiolipin Biosynthesis CL(16:0/20:4(5Z,8Z,11Z,14Z)/18:2(9Z,12Z)/18:2(9Z,12Z)) (SMP0092793, PW093814)

Organism: Rattus norvegicus
Category: Metabolic

Summary:
Cardiolipin (CL) is an important component of the inner mitochondrial membrane where it constitutes about 20% of the total lipid composition. It is essential for the optimal function of numerous enzymes that are involved in mitochondrial energy metabolism (Wikipedia). Cardiolipin biosynthesis occurs mainly in the mitochondria, but there also exists an alternative synthesis route for CDP-diacylglycerol that takes place in the endoplasmic reticulum. This second route may supplement this pathway. All membrane-localized enzymes are coloured dark green in the image. First, dihydroxyacetone phosphate (or glycerone phosphate) from glycolysis is used by the cytosolic enzyme glycerol-3-phosphate dehydrogenase [NAD(+)] to synthesize sn-glycerol 3-phosphate. Second, the mitochondrial outer membrane enzyme glycerol-3-phosphate acyltransferase esterifies an acyl-group to the sn-1 position of sn-glycerol 3-phosphate to form 1-acyl-sn-glycerol 3-phosphate (lysophosphatidic acid or LPA). Third, the enzyme 1-acyl-sn-glycerol-3-phosphate acyltransferase converts LPA into phosphatidic acid (PA or 1,2-diacyl-sn-glycerol 3-phosphate) by esterifying an acyl-group to the sn-2 position of the glycerol backbone. PA is then transferred to the inner mitochondrial membrane to continue cardiolipin synthesis. Fourth, magnesium-dependent phosphatidate cytidylyltransferase catalyzes the conversion of PA into CDP-diacylglycerol. Fifth, CDP-diacylglycerol--glycerol-3-phosphate 3-phosphatidyltransferase synthesizes phosphatidylglycerophosphate (PGP). Sixth, phosphatidylglycerophosphatase and protein-tyrosine phosphatase dephosphorylates PGP to form phosphatidylglycerol (PG). Last, cardiolipin synthase catalyzes the synthesis of cardiolipin by transferring a phosphatidyl group from a second CDP-diacylglycerol to PG. It requires a divalent metal cation cofactor.

Steps:
1. NADH + Dihydroxyacetone phosphate + Hydrogen Ion => NAD + Glycerol 3-phosphate; catalyst: Glycerol-3-phosphate dehydrogenase [NAD(+)], cytoplasmic (Gpd1l)
2. Palmityl-CoA + Glycerol 3-phosphate => Coenzyme A + LPA(16:0/0:0); catalyst: Glycerol-3-phosphate acyltransferase 2, mitochondrial (Gpat2)
3. Arachidonyl-CoA + LPA(16:0/0:0) => Coenzyme A + PA(16:0/20:4(5Z,8Z,11Z,14Z)); catalyst: 1-acylglycerol-3-phosphate O-acyltransferase 1
4. Transport: PA(16:0/20:4(5Z,8Z,11Z,14Z)) [Mitochondrial Outer Membrane] => PA(16:0/20:4(5Z,8Z,11Z,14Z)) [Mitochondrial Inner Membrane]
5. Cytidine triphosphate + PA(16:0/20:4(5Z,8Z,11Z,14Z)) => CDP-DG(16:0/20:4(5Z,8Z,11Z,14Z)) + Pyrophosphate; catalyst: Phosphatidate cytidylyltransferase (Cds2); EC 2.7.7.41
6. CDP-DG(16:0/20:4(5Z,8Z,11Z,14Z)) + Glycerol 3-phosphate => Cytidine monophosphate + PGP(16:0/20:4(5Z,8Z,11Z,14Z)); catalyst: CDP-diacylglycerol--glycerol-3-phosphate 3-phosphatidyltransferase (Pgs1); EC 2.7.8.5
7. Water + PGP(16:0/20:4(5Z,8Z,11Z,14Z)) => PG(16:0/20:4(5Z,8Z,11Z,14Z)) + Phosphate; catalyst: Phosphatidylglycerophosphatase and protein-tyrosine phosphatase 1 (Ptpmt1)
8. PG(16:0/20:4(5Z,8Z,11Z,14Z)) + CDP-DG(18:2(9Z,12Z)/18:2(9Z,12Z)) => Cytidine monophosphate + CL(16:0/20:4(5Z,8Z,11Z,14Z)/18:2(9Z,12Z)/18:2(9Z,12Z)); catalyst: Cardiolipin synthase (CMP-forming) (Crls1)

Linked pathways:
Glycolysis via Dihydroxyacetone phosphate

Proteins:
Phosphatidate cytidylyltransferase (Cds2, G3V8W2); Phosphatidylglycerophosphatase and protein-tyrosine phosphatase 1 (Ptpmt1, G3V7B6); CDP-diacylglycerol--glycerol-3-phosphate 3-phosphatidyltransferase (Pgs1, D4A5W8); Cardiolipin synthase (CMP-forming) (Crls1, Q5U2V5); Glycerol-3-phosphate dehydrogenase [NAD(+)] (Gpd1l, D3ZAP9); Glycerol-3-phosphate acyltransferase 2, mitochondrial (Gpat2, D3ZI76); 1-acylglycerol-3-phosphate O-acyltransferase 1

Metabolites:
Arachidonyl-CoA; CDP-DG(16:0/20:4(5Z,8Z,11Z,14Z)); CDP-DG(18:2(9Z,12Z)/18:2(9Z,12Z)); CL(16:0/20:4(5Z,8Z,11Z,14Z)/18:2(9Z,12Z)/18:2(9Z,12Z)); Coenzyme A; Cytidine monophosphate; Cytidine triphosphate; Dihydroxyacetone phosphate; Glycerol 3-phosphate; Hydrogen Ion; LPA(16:0/0:0); NAD; NADH; PA(16:0/20:4(5Z,8Z,11Z,14Z)); PG(16:0/20:4(5Z,8Z,11Z,14Z)); PGP(16:0/20:4(5Z,8Z,11Z,14Z)); Palmityl-CoA; Phosphate; Pyrophosphate; Water